One subsystem of AGORA2 Streptococcus pneumoniae GA11304, a genome-scale metabolic model of Streptococcus pneumoniae GA11304, version 2.01: 17 reactions and 17 genes.

reaction | equation | compartment | EC | gene rule | PMID
Methyltransferase | 5 Methyltetrahydropteroyltri L glutamate + S-Adenosyl-L-homocysteine + H+ ⇌ S-Adenosyl-L-methionine + Tetrahydropteroyltri L glutamate | cytosol | 2.1.1.- | SPAR22_RS08425 | -
S-adenosylhomocysteine nucleosidase reversible | S-Adenosyl-L-homocysteine + H2O ⇌ Adenine + S-Ribosyl-L-homocysteine | cytosol | 3.2.2.9 | SPAR22_RS10290 and SPAR22_RS10290 | -
S-ribosylhomocysteine cleavage enzyme | S-Ribosyl-L-homocysteine → 4,5-dihydroxy-2,3-pentanedione + L-homocysteine | cytosol | 4.4.1.21 | SPAR22_RS05310 | -
Cystathionine Beta-Synthase | L-homocysteine + L-serine → L-cystathionine + H2O | cytosol | 4.2.1.22 | 760763.3.2244_5.peg | -
cystathionine b-lyase | L-cystathionine + H2O → L-homocysteine + Ammonium + Pyruvate | cytosol | 4.4.1.8 | 760763.3.935_18.peg | -
5 methyltetrahydropteroyltriglutamate homocysteine S methyltransferase | 5 Methyltetrahydropteroyltri L glutamate + L-homocysteine → L-methionine + Tetrahydropteroyltri L glutamate | cytosol | 2.1.1.14 | 760763.3.1020_18.peg | -
Methionine Adenosyltransferase | ATP + H2O + L-methionine → S-Adenosyl-L-methionine + phosphate + Diphosphate | cytosol | 2.5.1.6 | SPAR22_RS09200 | -
L-methionine-S-oxide reductase, reversible | L-Methionine Sulfoxide + Reduced thioredoxin ⇌ H2O + L-methionine + Oxidized thioredoxin | cytosol | 1.8.4.13, 1.8.4.14 | SPAR22_RS07090 or SPAR22_RS08095 | -
cysteine synthase (Thiosulfate) | O-Acetyl-L-serine + Reduced thioredoxin + thiosulfate(2-) ⇌ Acetate + L-cysteine + H+ + Sulfite + Oxidized thioredoxin | cytosol | 2.5.1.47 | SPAR22_RS14420 | -
Cysteine Desulfhydrase | L-cysteine + H2O → Hydrogen sulfide + Ammonium + Pyruvate | cytosol | 4.4.1.1 | SPAR22_RS08025 | -
cysteine synthase | O-Acetyl-L-serine + Hydrogen sulfide → Acetate + L-cysteine + H+ | cytosol | 2.5.1.47 | 760763.3.2244_5.peg | -
O-Acetyl-L-homoserine succinate-lyase (adding cysteine) | O-Acetyl-L-homoserine + L-cysteine → Acetate + L-cystathionine + H+ | cytosol | 2.5.1.48 | 760763.3.1134.peg | -
O-succinylhomoserine lyase reversible | L-cysteine + O-Succinyl-L-homoserine ⇌ L-cystathionine + H+ + Succinate | cytosol | 4.2.99.9 | SPAR22_RS08990 | -
O-succinylhomoserine lyase (elimination), reversible | H2O + O-Succinyl-L-homoserine ⇌ 2-Oxobutanoate + H+ + Ammonium + Succinate | cytosol | 4.2.99.9 | SPAR22_RS08990 | -
homoserine O-succinyltransferase | L-homoserine + Succinyl-CoA → CoA + O-Succinyl-L-homoserine | cytosol | 2.3.1.46 | 760763.3.1599.peg | -
Serine acetyltransferase (EC 2.3.1.30) | Acetyl-CoA + L-serine → O-Acetyl-L-serine + CoA | cytosol | 2.3.1.30 | 760763.3.1017_1.peg or 760763.3.2123_3.peg | -
L-Serine Ammonia-Lyase Ec:4.3.1.17 | L-serine → Ammonium + Pyruvate | cytosol | 4.3.1.17 | SPAR22_RS04210 and unknown gene | -

Subsystem: Methionine and cysteine metabolism